AGORA2 Helicobacter pylori Hp P 25: genome-scale metabolic model of Helicobacter pylori Hp P 25 (version 2.01)
AGORA2 reconstructs the metabolism of human-associated microbes: drafts from KBase/ModelSEED refined with the DEMETER pipeline (Heinken et al. 2023, PMID 36658342).

The model has 1254 reactions, 1309 metabolites and 607 genes. Metabolites by compartment: cytoplasm 1097, extracellular 106, periplasm 106.
Reactions are grouped by the subsystem they have in other AGORA2 strains.

Subsystems (reactions, genes):
- Transport, periplasmatic: 204, 0
- Glycerophospholipid metabolism: 133, 31
- Exchange/demand reaction: 119, 99
- Fatty acid synthesis: 99, 6
- Nucleotide interconversion: 51, 32
- Cell wall biosynthesis: 35, 24
- Lipopolysaccharide biosynthesis: 31, 16
- Arginine and proline metabolism: 24, 32
- Folate metabolism: 24, 20
- Xenobiotics metabolism: 22, 11
- Glycolysis/gluconeogenesis: 20, 19
- Ubiquinone and other terpenoid-quinone biosynthesis: 19, 10
- Peptide metabolism: 18, 2
- Pentose phosphate pathway: 18, 16
- Valine, leucine, and isoleucine metabolism: 15, 8
- Citric acid cycle: 15, 17
- Glycine, serine, alanine, and threonine metabolism: 15, 17
- NAD metabolism: 15, 14
- Terpenoid backbone biosynthesis: 14, 9
- Lysine metabolism: 13, 17
- Tryptophan metabolism: 13, 20
- Methionine and cysteine metabolism: 13, 13
- Flavonoid, isoflavonoid, and polyphenol metabolism: 13, 8
- CoA synthesis: 11, 10
- Purine synthesis: 11, 6
- Miscellaneous: 11, 18
- Vitamin B2 metabolism: 11, 11
- Purine catabolism: 10, 12
- Fatty acid oxidation: 10, 9
- Vitamin B12 metabolism: 10, 1
- Aminosugar metabolism: 10, 12
- Alanine and aspartate metabolism: 10, 10
- Pyrimidine synthesis: 10, 12
- Phenylalanine metabolism: 10, 12
- Vitamin B6 metabolism: 9, 10
- Pyruvate metabolism: 9, 17
- Glutathione metabolism: 8, 5
- Biotin metabolism: 8, 8
- Heme synthesis: 8, 8
- Fructose and mannose metabolism: 8, 10
- Pyrimidine catabolism: 7, 6
- Respiration: 7, 7
- Propanoate metabolism: 7, 10
- Glutamate metabolism: 7, 8
- Thiamine metabolism: 7, 12
- Tyrosine metabolism: 6, 7
- Pentose and glucuronate interconversions: 6, 7
- Sulfur metabolism: 5, 7
- Urea cycle: 5, 8
- Nucleotide sugar metabolism: 4, 2
- Drug metabolism: 4, 2
- Galactose metabolism: 4, 9
- Cholesterol metabolism: 4, 3
- O-glycan degradation: 4, 1
- Vitamin A metabolism: 4, 5
- Beta-alanine metabolism: 3, 4
- Bile acid metabolism: 3, 1
- Methane metabolism: 3, 2
- Inositol phosphate metabolism: 3, 4
- ROS detoxification: 3, 7
- Chlorocyclohexane and chlorobenzene degradation: 2, 1
- Ascorbate and aldarate metabolism: 2, 3
- Zeatin biosynthesis: 2, 2
- Aminobenzoate degradation: 2, 2
- Nucleotide salvage pathway: 2, 3
- N-glycan degradation: 2, 1
- Atrazine degradation: 2, 2
- Oxidative phosphorylation: 2, 3
- Squalene and cholesterol synthesis: 2, 3
- tRNA Charging: 2, 1
- Glyoxylate and dicarboxylate metabolism: 2, 1
- Tetrahydrobiopterin metabolism: 2, 2
- Selenoamino acid metabolism: 2, 2
- Histidine metabolism: 2, 3
- Taurine and hypotaurine metabolism: 2, 4
- Histone phosphorylation: 2, 4
- Limonene and pinene degradation: 2, 2
- Unassigned: 2, 1
- Benzoate degradation: 1, 1
- Butanoate metabolism: 1, 1
- Plant polysaccharide degradation: 1, 1
- Steroid metabolism: 1, 1
- Transport, extracellular: 1, 0
- C5-branched dibasic acid metabolism: 1, 1
- Geraniol degradation: 1, 2
- Sphingolipid metabolism: 1, 2
- Naphthalene degradation: 1, 1
- Cyanoamino acid metabolism: 1, 2
- Starch and sucrose metabolism: 1, 1
- Isoquinoline alkaloid biosynthesis: 1, 1
- Others: 1, 2
- Bile acid synthesis: 1, 2
- Reactions with no subsystem: 1, 0